N-acetylneuraminate and N-acetylmannosamine degradation I in an organism or community that the file does not name
Subsystem of BO (cumbof/muODE), a genome-scale metabolic model of an organism or community that the file does not name. It holds 3 reactions and 2 genes.

1. N-Acetylneuraminate pyruvate-lyase (N-acetyl-D-mannosamine-forming), EC 4.1.3.3
   Neu5Ac <-> Pyruvate + N-Acetyl-D-mannosamine  (cytosol)
   Genes: CP012938_1_1517 or CP012938_1_644

2. N-Acetylneuraminate pyruvate-lyase (N-acetyl-D-mannosamine-forming), EC 4.1.3.3
   5-acetamido-3,5-dideoxy-D-glycero-alpha-D-galacto-non-2-ulopyranosonate <-> Pyruvate + N-Acetyl-D-mannosamine  (cytosol)
   Genes: CP012938_1_1517 or CP012938_1_644

3. N-Acetylneuraminate pyruvate-lyase (N-acetyl-D-mannosamine-forming), EC 4.1.3.3
   5-acetamido-3,5-dideoxy-D-glycero-beta-D-galacto-non-2-ulopyranosonate <-> Pyruvate + N-Acetyl-D-mannosamine  (cytosol)
   Genes: CP012938_1_1517 or CP012938_1_644